One subsystem of AGORA 1.03 Corynebacterium kroppenstedtii DSM 44385, a genome-scale metabolic model of Corynebacterium kroppenstedtii DSM 44385: 6 reactions and 6 genes.

1. 2-dehydro-3-deoxy-6-phosphogalactonate aldolase, EC 4.1.2.21, 4.1.2.55
   2-Dehydro-3-deoxy-D-galactonate 6-phosphate <=> Glyceraldehyde 3-phosphate + pyruvate  (cytosol)
   Genes: g.2752.peg.720

2. UTP-Glucose-1-Phosphate Uridylyltransferase
   D-Glucose 1-phosphate + H+ + UTP <=> Diphosphate + UDPglucose  (cytosol)
   Genes: g.2752.peg.1841

3. UDPglucose 4-Epimerase, EC 5.1.3.2
   UDPglucose <=> UDP-D-galactose(2-)  (cytosol)
   Genes: g.2752.peg.515

4. Galactose-1-Phosphate Uridylyltransferase, EC 2.7.7.10, 2.7.7.64
   (2R,3R,4S,5R,6R)-3,4,5-trihydroxy-6-(hydroxymethyl)oxan-2-yl phosphate + H+ + UTP <=> Diphosphate + UDP-D-galactose(2-)  (cytosol)
   Genes: g.2752.peg.1180

5. b-galactosidase, EC 3.2.1.108, 3.2.1.23
   H2O + Lactose => D-Galactose + D-glucose  (cytosol)
   Genes: g.2752.peg.1991 or g.2752.peg.1991

6. Galactokinase
   ATP + D-Galactose => ADP + (2R,3R,4S,5R,6R)-3,4,5-trihydroxy-6-(hydroxymethyl)oxan-2-yl phosphate + H+  (cytosol)
   Genes: g.2752.peg.1902

Subsystem: Galactose metabolism